Path2Models BMID000000140686: Nitrogen metabolism
Organism: Arcobacter sp. L
18 reactions and 21 genes.
The model assigns no subsystems; reactions are grouped by the KEGG pathway of their KEGG reaction, so a group may be only a fragment of its pathway. Arrows are two-way because the pipeline did not curate directions.

1. L-Glutamate:ammonia ligase (ADP-forming), EC 6.3.1.2
   H(+) + L-glutamine zwitterion + ADP + phosphate ⇌ NH4(+) + ATP + L-glutamate  (intracellular)
   Genes: ABLL_2483 or ABLL_2841

2. L-Glutamate:NADP+ oxidoreductase (transaminating), EC 1.4.1.13
   H(+) + 2-oxoglutarate + L-glutamine zwitterion + NADPH ⇌ NADP(+) + 2 L-glutamate  (intracellular)
   Genes: ABLL_2301 or ABLL_2302 or ABLL_0413 or ABLL_1145 or ABLL_2041 or ABLL_0132

3. L-glutamate:NAD+ oxidoreductase (transaminating), EC 1.4.1.14
   H(+) + NADH(2-) + 2-oxoglutarate + L-glutamine zwitterion ⇌ NAD(+) + 2 L-glutamate  (intracellular)
   Genes: ABLL_2301 or ABLL_2302 or ABLL_0413 or ABLL_1145 or ABLL_2041 or ABLL_0132

4. L-glutamate:NAD+ oxidoreductase (deaminating), EC 1.4.1.2, 1.4.1.3, 1.4.1.4
   H2O + NAD(+) + L-glutamate ⇌ H(+) + NADH(2-) + NH4(+) + 2-oxoglutarate  (intracellular)
   Genes: ABLL_2041 or ABLL_0413 or ABLL_1145 or ABLL_2301 or ABLL_2302

5. L-Glutamate:NADP+ oxidoreductase (deaminating), EC 1.4.1.13, 1.4.1.2, 1.4.1.3, 1.4.1.4
   H2O + NADP(+) + L-glutamate ⇌ H(+) + NH4(+) + 2-oxoglutarate + NADPH  (intracellular)
   Genes: ABLL_0413 or ABLL_1145 or ABLL_2041 or ABLL_2301 or ABLL_2302

6. ammonia:NAD+ oxidoreductase, EC 1.7.1.10, 1.7.99.1
   2 H(+) + NADH(2-) + hydroxylamine ⇌ NH4(+) + H2O + NAD(+)  (intracellular)
   Genes: ABLL_0088

7. NIRBD-RXN.c, EC 1.6.6.-, 1.7.1.4
   5 H(+) + 3 NADH(2-) + nitrite ⇌ NH4(+) + 2 H2O + 3 NAD(+)  (intracellular)
   Genes: ABLL_1402 or ABLL_1403

8. nitrite:NAD+ oxidoreductase, EC 1.17.3.2, 1.7.1.1, 1.7.1.2
   H(+) + NADH(2-) + nitrate ⇌ nitrite + H2O + NAD(+)  (intracellular)
   Genes: ABLL_0489 or ABLL_0492

9. nitrite:acceptor oxidoreductase, EC 1.7.99.4
   nitrite + H2O + an oxidized electron acceptor ⇌ nitrate + AH2  (intracellular)
   Genes: ABLL_0489 or ABLL_0492

10. nitrite:ferredoxin oxidoreductase, EC 1.7.7.2
   nitrite + 2 oxidized ferredoxin + H2O ⇌ 2 reduced ferredoxin + nitrate  (intracellular)
   Genes: ABLL_0489 or ABLL_0492

11. reduced ferredoxin:dinitrogen oxidoreductase (ATP-hydrolysing), EC 1.18.6.1
   8 H(+) + 8 reduced ferredoxin + 16 H2O + 16 ATP + dinitrogen ⇌ 2 NH4(+) + 8 oxidized ferredoxin + 16 ADP + 16 phosphate + H2  (intracellular)
   Genes: ABLL_0031 or ABLL_0032 or ABLL_0034 or ABLL_0042 or ABLL_0043 or ABLL_2265

12. Ammonia:ferredoxin oxidoreductase, EC 1.7.7.1
   7 H(+) + nitrite + 6 reduced ferredoxin ⇌ NH4(+) + 6 oxidized ferredoxin + 2 H2O  (intracellular)
   Genes: ABLL_1402 or ABLL_1403

13. Nitrite reductase (NAD(P)H), EC 1.7.1.4
   5 H(+) + nitrite + 3 NADPH ⇌ NH4(+) + 2 H2O + 3 NADP(+)  (intracellular)
   Genes: ABLL_1402 or ABLL_1403

14. nitrite:NADP+ oxidoreductase, EC 1.7.1.1, 1.7.1.2, 1.7.1.3
   H(+) + nitrate + NADPH ⇌ nitrite + H2O + NADP(+)  (intracellular)
   Genes: ABLL_0489 or ABLL_0492

15. ethylnitronate:oxygen 2-oxidoreductase (nitrite-forming), EC 1.13.12.16
   H(+) + nitrite + H2O + flavin mononucleotide + acetaldehyde ⇌ FMNH2 + nitroethane + dioxygen  (intracellular)
   Genes: ABLL_0785

16. ammonia:ferricytochrome-c oxidoreductase, EC 1.7.2.2
   6 H(+) + nitrite + 6 ferrocytochrome c ⇌ NH4(+) + 2 H2O + 6 ferricytochrome c  (intracellular)
   Genes: ABLL_1402 or ABLL_1403

17. Reduced flavodoxin:dinitrogen oxidoreductase (ATP-hydrolysing), EC 1.19.6.1
   H2O + ATP + 6 a reduced flavodoxin + dinitrogen ⇌ 2 NH4(+) + 6 an oxidized flavodoxin + ADP + phosphate  (intracellular)
   Genes: ABLL_0043 or ABLL_2265 or ABLL_0031 or ABLL_0032 or ABLL_0034 or ABLL_0042

18. carbonate hydro-lyase (carbon-dioxide-forming), EC 1.6.5.4, 4.2.1.1
   H(+) + bicarbonate ⇌ CO(2) + H2O  (intracellular)
   Genes: ABLL_0387

Genes: ABLL_2301, ABLL_2302, ABLL_0413, ABLL_1145, ABLL_2041, ABLL_0132, ABLL_2483, ABLL_2841, ABLL_0489, ABLL_0492, ABLL_0785, ABLL_0088, ABLL_1402, ABLL_1403, ABLL_0031, ABLL_0032, ABLL_0034, ABLL_0042, ABLL_0043, ABLL_2265, ABLL_0387